Tryptophan metabolism in Macaca mulatta
Subsystem of Path2Models BMID000000140466, a genome-scale metabolic model of Macaca mulatta. It holds 41 reactions and 42 genes.
The model assigns no subsystems; reactions are grouped by the KEGG pathway of their KEGG reaction, so a group may be only a fragment of its pathway. Arrows are two-way because the pipeline did not curate directions.

- H2O + crotonoyl-CoA(4-) <=> (S)-3-hydroxybutanoyl-CoA(4-) in the intracellular. (S)-3-Hydroxybutanoyl-CoA hydro-lyase (EC 4.2.1.-, 4.2.1.116, 4.2.1.17, 4.2.1.55), encoded by HADHA or EHHADH or ECHS1.
- H(+) + NADH(2-) + acetoacetyl-CoA(4-) <=> (S)-3-hydroxybutanoyl-CoA(4-) + NAD(+) in the intracellular. (S)-3-Hydroxybutanoyl-CoA:NAD+ oxidoreductase (EC 1.1.1.157, 1.1.1.211, 1.1.1.35), encoded by HADH or EHHADH.
- CoA + 2-oxoadipate(2-) + NAD(+) <=> NADH(2-) + CO(2) + glutaryl-CoA(5-) in the intracellular. 2-oxoadipate dehydrogenase complex (EC 1.2.1.52, 1.2.4.2, 1.8.1.4, 2.3.1.61), encoded by OGDH or OGDHL.
- CO(2) + crotonoyl-CoA(4-) + a reduced electron-transfer flavoprotein <=> Electron-transferring flavoprotein + glutaryl-CoA(5-) in the intracellular. Glutaryl-CoA:(acceptor) 2,3-oxidoreductase (decarboxylating) (EC 1.3.8.6, 1.3.99.7), encoded by GCDH.
- H(+) + 5-hydroxy-L-kynurenine <=> CO(2) + 5-hydroxykynurenamine in the intracellular. 5-Hydroxykynurenamine decarboxy-lyase (EC 4.1.1.28), encoded by DDC.
- H2O + 5-hydroxykynurenamine + dioxygen <=> NH4(+) + H2O + hydrogen peroxide + quinoline-4,6-diol in the intracellular. 5-Hydroxykynurenamine:oxygen oxidoreductase(deaminating)(flavin-containing) (EC 1.4.3.4), encoded by MAOA or MAOB or MAOA.
- H2O + dioxygen + L-tryptophan zwitterion <=> NH4(+) + hydrogen peroxide + 3-(indol-3-yl)pyruvate in the intracellular. L-Tryptophan:oxygen oxidoreductase (deaminating) (EC 1.4.3.2), encoded by IL4I1.
- 2-oxoglutarate + L-tryptophan zwitterion <=> 3-(indol-3-yl)pyruvate + L-glutamate in the intracellular. L-Tryptophan:2-oxoglutarate aminotransferase (EC 2.6.1.27), encoded by IL4I1.
- 2-oxoglutarate + 3-hydroxy-L-kynurenine zwitterion <=> 4-(2-amino-3-hydroxyphenyl)-2,4-dioxobutanoate + L-glutamate in the intracellular. 3-Hydroxy-L-kynurenine:2-oxoglutarate aminotransferase (EC 2.6.1.7), encoded by KYAT3 or AADAT or KYAT1.
- 2-oxoglutarate + L-kynurenine zwitterion <=> 4-(2-aminophenyl)-2,4-dioxobutanoate + L-glutamate in the intracellular. L-Kynurenine:2-oxoglutarate aminotransferase (EC 2.6.1.7), encoded by KYAT3 or AADAT or KYAT1.
- pyruvate + L-tryptophan zwitterion <=> 3-(indol-3-yl)pyruvate + L-alanine zwitterion in the intracellular. RXN-10139.c (EC 2.6.1.-, 2.6.1.99), encoded by IL4I1.
- H(+) + N-formylanthranilate + L-alanine zwitterion <=> N-formyl-L-kynurenine zwitterion + H2O in the intracellular. Formylkynurenine hydrolase (EC 3.7.1.3), encoded by KYNU.
- dioxygen + L-tryptophan zwitterion <=> N-formyl-L-kynurenine zwitterion in the intracellular. L-tryptophan:oxygen 2,3-oxidoreductase (decyclizing) (EC 1.13.11.11, 1.13.11.52), encoded by IDO1 or IDO2 or TDO2.
- H(+) + L-kynurenine zwitterion + formate <=> N-formyl-L-kynurenine zwitterion + H2O in the intracellular. N-Formyl-L-kynurenine amidohydrolase (EC 3.5.1.9), encoded by AFMID.
- H2O + L-kynurenine zwitterion <=> H(+) + anthranilate + L-alanine zwitterion in the intracellular. L-Kynurenine hydrolase (EC 3.7.1.3), encoded by KYNU.
- H2O + 3-hydroxy-L-kynurenine zwitterion <=> H(+) + L-alanine zwitterion + 3-hydroxyanthranilate in the intracellular. 3-Hydroxy-L-kynurenine hydrolase (EC 3.7.1.3), encoded by KYNU.
- 2 H(+) + 2 hydrogen peroxide + 2 superoxide + Cinnavalininate <=> 2 3-hydroxyanthranilate + 4 dioxygen in the intracellular. R02670 (EC 1.11.1.21, 1.11.1.6), encoded by CAT.
- H(+) + cis,cis-2-amino-3-(3-oxoprop-1-enyl)but-2-enedioate <=> 3-hydroxyanthranilate + dioxygen in the intracellular. 3-Hydroxyanthranilate:oxygen 3,4-oxidoreductase (decyclizing) (EC 1.13.11.6), encoded by HAAO.
- melatonin + dioxygen <=> N1-acetyl-N2-formyl-5-methoxykynuramine in the intracellular. melatonin:oxygen 2,3-dioxygenase (indole-decyclizing) (EC 1.13.11.42, 1.13.11.52), encoded by IDO1 or IDO2.
- H2O + an oxidized flavoprotein + 6-hydroxymelatonin <=> melatonin + a reduced flavoprotein + dioxygen in the intracellular. substrate,reduced-flaboprotein:oxygen oxidoreductase (RH-hydroxylating or -epoxidizing) (EC 1.14.14.1), encoded by CYP1A1 or CYP1B1.
- H(+) + melatonin + S-adenosyl-L-homocysteine <=> S-adenosyl-L-methionine + N-acetylserotonin in the intracellular. S-Adenosyl-L-homocysteine:N-acetylserotonin O-methyltransferase (EC 2.1.1.4), encoded by ASMT.
- H(+) + CoA + N-acetylserotonin <=> acetyl-CoA(4-) + serotonin in the intracellular. Acetyl-CoA:aralkylamine N-acetyltransferase (EC 2.3.1.5, 2.3.1.87), encoded by AANAT.
- CoA + acetoacetyl-CoA(4-) <=> 2 acetyl-CoA(4-) in the intracellular. Acetyl-CoA:acetyl-CoA C-acetyltransferase (EC 2.3.1.16, 2.3.1.9), encoded by ACAT1 or LOC708750.
- Formyl-5-hydroxykynurenamine <=> serotonin + dioxygen in the intracellular. 5-hydroxytryptamine:oxygen 2,3-dioxygenase (indole-decyclizing) (EC 1.13.11.42, 1.13.11.52), encoded by IDO1 or IDO2.
- dioxygen + 5-hydroxy-L-tryptophan zwitterion <=> 5-hydroxy-N-formylkynurenine in the intracellular. 5-hydroxy-L-tryptophan:oxygen 2,3-dioxygenase (indole-decyclizing) (EC 1.13.11.42, 1.13.11.52), encoded by IDO1 or IDO2.
- H2O + 5-hydroxy-N-formylkynurenine <=> H(+) + 5-hydroxy-L-kynurenine + formate in the intracellular. Aryl-formylamine amidohydrolase (EC 3.5.1.9), encoded by AFMID.
- H2O + N-formylanthranilate <=> H(+) + anthranilate + formate in the intracellular. N-Formylanthranilate amidohydrolase (EC 3.5.1.9), encoded by AFMID.
- H2O + NADP(+) + 3-hydroxy-L-kynurenine zwitterion <=> H(+) + L-kynurenine zwitterion + dioxygen + NADPH in the intracellular. L-Kynurenine,NADPH:oxygen oxidoreductase (3-hydroxylating) (EC 1.14.13.9), encoded by KMO.
- 5,6,7,8-tetrahydrobiopterin + dioxygen + L-tryptophan zwitterion <=> H2O + D-erythro-7,8-dihydrobiopterin + 5-hydroxy-L-tryptophan zwitterion in the intracellular. L-Tryptophan,tetrahydrobiopterin:oxygen oxidoreductase (5-hydroxylating) (EC 1.14.16.4), encoded by TPH2 or TPH1.
- H(+) + 5-hydroxy-L-tryptophan zwitterion <=> CO(2) + serotonin in the intracellular. 5-Hydroxy-L-tryptophan decarboxy-lyase (EC 4.1.1.28), encoded by DDC.
- 2 H(+) + cis,cis-2-amino-3-(3-oxoprop-1-enyl)but-2-enedioate <=> CO(2) + 2-aminomuconic 6-semialdehyde in the intracellular. 2-Amino-3-carboxymuconate semialdehyde carboxy-lyase (EC 4.1.1.45), encoded by ACMSD.
- H(+) + L-tryptophan zwitterion <=> CO(2) + tryptaminium in the intracellular. L-Tryptophan decarboxy-lyase (EC 4.1.1.28), encoded by DDC.
- H(+) + H2O + dioxygen + tryptaminium <=> H(+) + NH4(+) + hydrogen peroxide + indole-3-acetaldehyde in the intracellular. Tryptamine:oxygen oxidoreductase(deaminating) (EC 1.4.3.21, 1.4.3.22, 1.4.3.4), encoded by MAOA or MAOB or MAOA or AOC1.
- H2O + indole-3-acetaldehyde + NAD(+) <=> 2 H(+) + NADH(2-) + indole-3-acetate in the intracellular. Indole-3-acetaldehyde:NAD+ oxidoreductase (EC 1.2.1.3), encoded by ALDH9A1 or ALDH7A1 or ALDH3A2 or ALDH2 or LOC716090 or ALDH1B1.
- 2 H(+) + NADH(2-) + (5-hydroxyindol-3-yl)acetate <=> (5-hydroxyindol-3-yl)acetaldehyde + H2O + NAD(+) in the intracellular. 5-Hydroxyindoleacetaldehyde:NAD+ oxidoreductase (EC 1.2.1.3), encoded by ALDH9A1 or ALDH7A1 or ALDH3A2 or ALDH2 or LOC716090 or ALDH1B1 or AOX1 or AOX4 or AOX2.
- H(+) + H2O + serotonin + dioxygen <=> H(+) + (5-hydroxyindol-3-yl)acetaldehyde + NH4(+) + hydrogen peroxide in the intracellular. 5-Hydroxytryptamine:oxygen oxidoreductase(deaminating)(flavin-containing) (EC 1.4.3.21, 1.4.3.22, 1.4.3.4), encoded by MAOA or MAOB or MAOA.
- H(+) + (5-hydroxyindol-3-yl)acetate + hydrogen peroxide <=> (5-hydroxyindol-3-yl)acetaldehyde + H2O + dioxygen in the intracellular. 5-hydroxyindoleacetaldehyde:oxygen oxidoreductase (EC 1.2.3.1), encoded by AOX1 or AOX4 or AOX2 or ALDH9A1 or ALDH7A1 or ALDH3A2 or ALDH2 or LOC716090 or ALDH1B1.
- dioxygen + 3-Hydroxykynurenamine <=> NH4(+) + hydrogen peroxide + quinoline-4,8-diol in the intracellular. 3-Hydroxykynurenamine:oxygen oxidoreductase(deaminating)(flavin-containing) (EC 1.4.3.4), encoded by MAOA or MAOB or MAOA.
- H(+) + S-adenosyl-L-homocysteine + N-Methyltryptamine <=> S-adenosyl-L-methionine + tryptaminium in the intracellular. S-Adenosyl-L-methionine:amine N-methyltransferase (EC 2.1.1.49), encoded by INMT.
- H(+) + S-adenosyl-L-homocysteine + 5-Methoxyindoleacetate <=> S-adenosyl-L-methionine + (5-hydroxyindol-3-yl)acetate in the intracellular. S-Adenosyl-L-methionine:N-acetylserotonin O-methyltransferase (EC 2.1.1.4), encoded by ASMT.
- H(+) + S-adenosyl-L-homocysteine + N-Methylserotonin <=> S-adenosyl-L-methionine + serotonin in the intracellular. S-Adenosyl-L-methionine:amine N-methyltransferase (EC 2.1.1.49), encoded by INMT.

Genes: HADH, EHHADH, HADHA, ECHS1, ACAT1, LOC708750, GCDH, CAT, IDO1, IDO2, TDO2, IL4I1, CYP1A1, CYP1B1, ASMT, AANAT, MAOA, MAOB, DDC, AFMID, OGDH, OGDHL, ACMSD, HAAO, KYNU, KMO, TPH2, TPH1, KYAT3, AADAT, KYAT1, ALDH9A1, ALDH7A1, ALDH3A2, ALDH2, LOC716090, ALDH1B1, AOX1, AOX4, AOX2, AOC1, INMT